Synthesis and degradation of ketone bodies in Salmonella pullorum (strain RKS5078 / SGSC2294)
Subsystem of Path2Models BMID000000140979, a genome-scale metabolic model of Salmonella pullorum (strain RKS5078 / SGSC2294). It holds 1 reaction and 1 gene.
The model assigns no subsystems; reactions are grouped by the KEGG pathway of their KEGG reaction, so a group may be only a fragment of its pathway. Arrows are two-way because the pipeline did not curate directions.

1. Acetyl-CoA:acetyl-CoA C-acetyltransferase, EC 2.3.1.16, 2.3.1.9
   CoA + acetoacetyl-CoA(4-) <=> 2 acetyl-CoA(4-)  (intracellular)
   Genes: SPUL_3032